One subsystem of 479437.5 (emmamglass/Bacterial_Pathogens_GENRE_Database), a genome-scale metabolic model of Eggerthella lenta DSM 2243: 5 reactions and 11 genes.
The model file names no subsystems; reactions are grouped by the subsystem or pathway that their identifiers have in BiGG, VMH, KEGG or MetaCyc, so a group may be only a fragment of its pathway.
The model names genes by KEGG entries, such as ele:Elen_0149. These are probably homologs, not this organism's own genes.

1. L-Aspartate 1-Carboxy-Lyase (Beta-Alanine-Forming), EC 4.1.1.11, 4.1.1.15
   L-Aspartate + H+ => beta-Alanine + CO2  (cytosol)
   Genes: ele:Elen_0149 or euc:EC1_20090

2. 3-aminopropanal:NAD+ oxidoreductase, EC 1.2.1.-, 1.2.1.19, 1.2.1.3
   3-Aminopropanal + H2O + NAD <=> NADH + 2 H+ + beta-Alanine  (cytosol)
   Genes: ele:Elen_2479 or ele:Elen_1838

3. Pantoate:Beta-Alanine Ligase (Amp-Forming), EC 6.3.2.1
   Pantoate + ATP + beta-Alanine => PPi + AMP + 2 H+ + PAN  (cytosol)
   Genes: euc:EC1_20080

4. 3-Hydroxypropionyl-CoA hydro-lyase, EC 4.2.1.116, 4.2.1.17
   3-Hydroxypropanoyl-CoA <=> H2O + Acrylyl-CoA  (cytosol)
   Genes: mphl:MPHLCCUG_01533 or aoi:AORI_2198

5. Propanoyl-Coa:(Acceptor) 2,3-Oxidoreductase, EC 1.3.99.3
   Acrylyl-CoA + FADH2 => Propionyl-CoA + FAD  (cytosol)
   Genes: rpt:Rpal_2429 or bts:Btus_1728 or haln:B4589_006335 or mye:AB431_21785

Genes: rpt:Rpal_2429, bts:Btus_1728, haln:B4589_006335, mye:AB431_21785, ele:Elen_0149, euc:EC1_20090, ele:Elen_2479, ele:Elen_1838, euc:EC1_20080, mphl:MPHLCCUG_01533, aoi:AORI_2198

Subsystem: beta-Alanine metabolism